# Asparagine Biosynthesis (SMP0644479)

Organism: Weissella confusa LBAE C39-2
Category: Metabolite Pathway / Metabolic
Propagated by homology from SMP0000833

## Description
Asparagine is an amino acid used in protein synthesis, specifically the biosynthesis of glycoproteins. In E.coli, L-asparagine can be synthesized from L-aspartic acid by either utilizing asparagine synthetase B with L-glutamine or ammonia. Both reactions are driven by ATP however the reaction with ammonia utilizes both asparagine synthetase B and aspartate-ammonia ligase.